2702.511 (emmamglass/bacterialvaginosis_interactions): Galactose metabolism
Organism: Gardnerella vaginalis
4 reactions and 6 genes.
The model file names no subsystems; reactions are grouped by the subsystem or pathway that their identifiers have in BiGG, VMH, KEGG or MetaCyc, so a group may be only a fragment of its pathway.
Identifiers like gva:HMPREF0424_1119 are KEGG genes, often of other species, which seem to stand in for this genome's matching genes.

reaction | equation | compartment | EC | gene rule | PMID
4-epimerase | UDP-glucose <-> UDP-galactose | cytosol | 5.1.3.2 | gva:HMPREF0424_1119 | -
UDP-D-galactopyranose furanomutase | UDP-galactose <-> UDP-D-galacto-1,4-furanose | cytosol | 5.4.99.9 | gva:HMPREF0424_1179 or lacy:A4V08_23345 | -
UDPglucose:alpha-D-galactose-1-phosphate uridylyltransferase | D-Galactose 1-phosphate + UDP-glucose <-> UDP-galactose + Glucose-1-phosphate | cytosol | 2.7.7.12 | gvg:HMPREF0421_21097 | -
Sucrose Alpha-Glucohydrolase | Sucrose + H2O <-> D-Fructose + ALPHA-D-GLUCOSE | cytosol | 3.2.1.10, 3.2.1.20, 3.2.1.26 | gvh:HMPREF9231_0082 or psn:Pedsa_0519 | -

Genes: gva:HMPREF0424_1179, lacy:A4V08_23345, gva:HMPREF0424_1119, gvh:HMPREF9231_0082, psn:Pedsa_0519, gvg:HMPREF0421_21097